One subsystem of Generated by homology with MetaCyc database (JunGeng/Microbiota-D3), a genome-scale metabolic model of Eubacterium ventriosum ATCC 27560: 3 reactions and 3 genes.

1. tRNA-guanine transglycosylase, EC 2.4.2.29
   preQ1 + 16S rRNA guanine => guanine + a 7-aminomethyl-7-deazaguanine at position 34 of a tRNA containing GUN anticodon  (system)
   Genes: tgt

2. tRNA preQ134 S-adenosylmethionine ribosyltransferase-isomerase, EC 2.4.99.17
   S-Adenosyl-L-methionine + a 7-aminomethyl-7-deazaguanine at position 34 of a tRNA containing GUN anticodon => adenine + L-methionine + H+ + a tRNA epoxyqueuosine  (system)
   Genes: queA

3. epoxyqueuosine reductase, EC 1.17.99.6
   A(H2) + a tRNA epoxyqueuosine => an oxidized electron carrier + H2O + a queuosine34 in tRNA  (system)
   Genes: NQ558_RS08890

Subsystem: queuosine biosynthesis